A KEGG organism pathway
Organism: Acinetobacter sp. NyZ410 (Prokaryotes > Bacteria > other Gammaproteobacteria > Acinetobacter)
Projected from a reference pathway through KEGG orthologs, so not all of it need apply to this organism.
Only part of this genome's gene assignments is listed here.

## Reactions
- Phosphatidylserine => Phosphatidylethanolamine. Phosphatidylserine <=> Phosphatidylethanolamine + CO2 (R02055, EC 4.1.1.65). Catalysed by phosphatidylserine decarboxylase: asd (MTO68_00525).
- Phosphatidylcholine => Choline phosphate + 1,2-Diacyl-sn-glycerol. Phosphatidylcholine + H2O <=> 1,2-Diacyl-sn-glycerol + Choline phosphate (R01312, EC 3.1.4.3). Catalysed by phospholipase C: MTO68_18230, MTO68_22615.
- sn-Glycerol 3-phosphate => 1-Acyl-sn-glycerol 3-phosphate. sn-Glycerol 3-phosphate + Acyl-CoA <=> 1-Acyl-sn-glycerol 3-phosphate + CoA (R00851, EC 2.3.1.15). Catalysed by glycerol-3-phosphate O-acyltransferase: plsB (MTO68_20830).
- Phosphatidylethanolamine => Ethanolamine phosphate + 1,2-Diacyl-sn-glycerol. Phosphatidylethanolamine + H2O <=> 1,2-Diacyl-sn-glycerol + Ethanolamine phosphate (R02052, EC 3.1.4.3). Catalysed by phospholipase C: MTO68_18230, MTO68_22615.
- CDP-diacylglycerol => Phosphatidylglycerophosphate. CDP-diacylglycerol + sn-Glycerol 3-phosphate <=> CMP + Phosphatidylglycerophosphate (R01801, EC 2.7.8.5). Catalysed by CDP-diacylglycerol---glycerol-3-phosphate 3-phosphatidyltransferase: pgsA (MTO68_01395).
- Phosphatidylglycerol => 1,2-Diacyl-sn-glycerol + 1,2-Diacyl-sn-glycerol. Phosphatidylglycerol + H2O <=> 1,2-Diacyl-sn-glycerol + sn-Glycerol 3-phosphate (R02027, EC 3.1.4.3). Catalysed by phospholipase C: MTO68_18230, MTO68_22615.

This pathway is Glycerophospholipid metabolism - Acinetobacter sp. NyZ410.
KEGG pathway acny00564
Class: Metabolism > Lipid metabolism
